657316.3 (emmamglass/Bacterial_Pathogens_GENRE_Database): Phenylalanine, tyrosine and tryptophan biosynthesis
Organism: Megamonas hypermegale ART12/1
19 reactions and 29 genes.
The model file names no subsystems; reactions are grouped by the subsystem or pathway that their identifiers have in BiGG, VMH, KEGG or MetaCyc, so a group may be only a fragment of its pathway.
Identifiers like klw:DA718_06690 are KEGG genes, often of other species, which seem to stand in for this genome's matching genes.

1. L-Arogenate hydro-lyase (decarboxylating), EC 4.2.1.51, 4.2.1.91
   Pretyrosine + H+ → L-Phenylalanine + H2O + CO2  (cytosol)
   Genes: klw:DA718_06690 or mfun:GXM21_02350 or haa:A5892_18630 or mhg:MHY_19840

2. Shikimate 5-Dehydrogenase, EC 1.1.1.25, 1.1.1.282
   Shikimate + NADP ⇌ 3-Dehydroshikimate + NADPH + H+  (cytosol)
   Genes: mfun:GXM21_03390

3. 3-DEHYDROQUINATE-DEHYDRATASE-RXN, EC 4.2.1.10
   5-Dehydroquinate ⇌ H2O + 3-Dehydroshikimate  (cytosol)
   Genes: mhg:MHY_09870

4. L-arogenate:2-oxoglutarate aminotransferase, EC 2.6.1.57, 2.6.1.78
   Oxaloacetate + Pretyrosine ⇌ L-Aspartate + Prephenate  (cytosol)
   Genes: mdv:C5Q96_00430 or mhg:MHY_07170

5. Prephenate Dehydratase, EC 4.2.1.51, 4.2.1.91
   Prephenate + H+ → Phenylpyruvate + H2O + CO2  (cytosol)
   Genes: klw:DA718_06690 or mfun:GXM21_02350 or haa:A5892_18630 or mhg:MHY_19840

6. Prephenate Dehydrogenase, EC 1.3.1.12
   NAD + Prephenate → NADH + CO2 + p-hydroxyphenylpyruvate  (cytosol)
   Genes: mhg:MHY_01520 or mfun:GXM21_10870

7. Dahpsyn-Rxn.N, EC 2.5.1.54, 4.1.2.15
   H2O + Phosphoenolpyruvate + D-Erythrose4-phosphate → DAHP + Phosphate  (cytosol)
   Genes: mfun:GXM21_10865 or mhg:MHY_19820 or mhg:MHY_01510

8. 3-Dehydroquinate-Synthase-Rxn.D, EC 4.2.3.4
   DAHP → Phosphate + 5-Dehydroquinate  (cytosol)
   Genes: mhg:MHY_23990

9. ATP:shikimate 3-phosphotransferase, EC 2.7.1.71
   ATP + Shikimate ⇌ ADP + H+ + 3-phosphoshikimate  (cytosol)
   Genes: mhg:MHY_24010 or mfun:GXM21_08965

10. 3-Phosphoshikimate 1-Carboxyvinyltransferase, EC 2.5.1.19
   3-phosphoshikimate + Phosphoenolpyruvate → 5-O--1-Carboxyvinyl-3-phosphoshikimate + Phosphate  (cytosol)
   Genes: mhg:MHY_23770

11. Chorismate Synthase, EC 4.2.3.5
   5-O--1-Carboxyvinyl-3-phosphoshikimate → Phosphate + Chorismate  (cytosol)
   Genes: mfun:GXM21_08960

12. ANS, EC 4.1.3.27
   L-Glutamine + Chorismate → Pyruvate + L-Glutamate + Anthranilate + H+  (cytosol)
   Genes: mfun:GXM21_12365 or mhg:MHY_05500

13. ANPRT, EC 2.4.2.18
   Anthranilate + PRPP → N-5-phosphoribosyl-anthranilate + PPi + H+  (cytosol)
   Genes: daa:AKL17_1428 or mfun:GXM21_12360 or mhg:MHY_05470

14. Pra Isomerase, EC 5.3.1.24
   N-5-phosphoribosyl-anthranilate ⇌ 1-(2-carboxyphenylamino)-1-deoxyribulose 5-phosphate  (cytosol)
   Genes: mfun:GXM21_12355

15. 1-(2-Carboxyphenylamino)-1-deoxy-D-ribulose-5-phosphate, EC 4.1.1.48
   1-(2-carboxyphenylamino)-1-deoxyribulose 5-phosphate + H+ → Indoleglycerol phosphate + H2O + CO2  (cytosol)
   Genes: mfun:GXM21_12355 or mhg:MHY_05450

16. (1S,2R)-1-C-(Indol-3-Yl)Glycerol 3-Phosphate D-Glyceraldehyde-3-Phosphate-Lyase, EC 4.1.2.8, 4.2.1.20
   Indoleglycerol phosphate ⇌ indol + Glyceraldehyde3-phosphate  (cytosol)
   Genes: mhg:MHY_05420 or mhg:MHY_05410

17. L-Serine hydro-lyase (adding indoleglycerol-phosphate), EC 4.2.1.122, 4.2.1.20
   L-Serine + indol → H2O + L-Tryptophan  (cytosol)
   Genes: mhg:MHY_05420 or mhg:MHY_05410

18. Chorismate Pyruvate-Lyase (Amino-Accepting; Anthranilate-Forming), EC 4.1.3.27
   NH3 + Chorismate → H2O + Pyruvate + H+ + Anthranilate  (cytosol)
   Genes: mfun:GXM21_12365 or mhg:MHY_05500

19. Chorismate Mutase, EC 5.4.99.5
   Chorismate → Prephenate  (cytosol)
   Genes: mfun:GXM21_02365 or mhg:MHY_23890

Genes: mfun:GXM21_12365, mhg:MHY_05500, klw:DA718_06690, mfun:GXM21_02350, haa:A5892_18630, mhg:MHY_19840, daa:AKL17_1428, mfun:GXM21_12360, mhg:MHY_05470, mfun:GXM21_03390, mfun:GXM21_12355, mhg:MHY_05450, mhg:MHY_09870, mdv:C5Q96_00430, mhg:MHY_07170, mfun:GXM21_10865, mhg:MHY_19820, mhg:MHY_01510, mhg:MHY_23770, mhg:MHY_23990, mfun:GXM21_08960, mfun:GXM21_02365, mhg:MHY_23890, mhg:MHY_01520, mfun:GXM21_10870, mhg:MHY_05420, mhg:MHY_05410, mhg:MHY_24010, mfun:GXM21_08965